HS_578T (SysBioChalmers/EnzymeConstrained_humanModels): Linoleate metabolism
Organism: Homo sapiens
9 reactions and 10 genes.

1. HMR_2441, EC 1.11.1.9
   13(S)-HPODE + H+ + NADPH => 13(S)-HODE + H2O + NADP+  (cytosol)
   Genes: GPX7 or PRDX6 or GPX8 or GPX4 or GPX1

2. HMR_2455, EC 1.14.14.1
   H+ + linoleate + NADPH + O2 => 9(10)-EpOME + H2O + NADP+  (cytosol)
   Genes: CYP1B1 or CYP1A1 or CYP2U1 or CYP2S1

3. HMR_2459, EC 3.3.2.9, 3.3.2.10
   9(10)-EpOME + H2O <=> 9,10-hydroxyoctadec-12(Z)-enoate  (cytosol)
   Genes: EPHX1
   Evidence: PMID 10933884

4. HMR_2456, EC 1.14.14.1
   H+ + linoleate + NADPH + O2 => 9(10)-EpOME + H2O + NADP+  (endoplasmic reticulum)
   Genes: CYP1B1 or CYP1A1 or CYP2U1 or CYP2S1

5. HMR_2460, EC 3.3.2.9, 3.3.2.10
   9(10)-EpOME + H2O <=> 9,10-hydroxyoctadec-12(Z)-enoate  (endoplasmic reticulum)
   Genes: EPHX1
   Evidence: PMID 10933884

6. Unspecific Monooxygenase (HMR_2457), EC 1.14.14.1
   H+ + linoleate + NADPH + O2 => 12(13)-EpOME + H2O + NADP+  (cytosol)
   Genes: CYP1B1 or CYP1A1 or CYP2U1 or CYP2S1

7. HMR_2465, EC 3.3.2.9, 3.3.2.10
   12(13)-EpOME + H2O <=> 12,13-hydroxyoctadec-9(z)-enoate  (cytosol)
   Genes: EPHX1
   Evidence: PMID 10933884

8. HMR_2458, EC 1.14.14.1
   H+ + linoleate + NADPH + O2 => 12(13)-EpOME + H2O + NADP+  (endoplasmic reticulum)
   Genes: CYP1B1 or CYP1A1 or CYP2U1 or CYP2S1

9. HMR_2466, EC 3.3.2.9, 3.3.2.10
   12(13)-EpOME + H2O <=> 12,13-hydroxyoctadec-9(z)-enoate  (endoplasmic reticulum)
   Genes: EPHX1
   Evidence: PMID 10933884

Genes: GPX7, PRDX6, GPX8, GPX4, GPX1, CYP1B1, CYP1A1, CYP2U1, CYP2S1, EPHX1